Model Exported from COBRA Toolbox (jensenlab/BacterAI): Alanine, aspartate and glutamate metabolism
Organism: an organism or community that the file does not name
11 reactions and 11 genes.
The model file names no subsystems; reactions are grouped by the subsystem or pathway that their identifiers have in BiGG, VMH, KEGG or MetaCyc, so a group may be only a fragment of its pathway.

- H2O + L-Asparagine => Ammonium + L-Aspartate in the cytosol. L-Asparagine amidohydrolase (EC 3.5.1.1), encoded by SMU_1831.
- L-Aspartate => D-Aspartate in the cytosol. L-Aspartate racemase (EC 5.1.1.13), encoded by SMU_54.
- L-Glutamate + Oxaloacetate <=> 2-Oxoglutarate + L-Aspartate in the cytosol. L-Aspartate:2-oxoglutarate aminotransferase (EC 2.6.1.1), encoded by SMU_1312.
- NADPH + Ammonium + 2-Oxoglutarate + H+ <=> H2O + NADP + L-Glutamate in the cytosol. L-Glutamate:NADP+ oxidoreductase (deaminating) (EC 1.4.1.4), encoded by SMU_913.
- ATP + Ammonium + L-Glutamate => ADP + Phosphate + L-Glutamine + H+ in the cytosol. L-Glutamate:ammonia ligase (ADP-forming) (EC 6.3.1.2), encoded by SMU_364.
- NADPH + 2-Oxoglutarate + L-Glutamine + H+ => NADP + 2 L-Glutamate in the cytosol. L-Glutamate:NADP+ oxidoreductase (transaminating) (EC 1.4.1.13), encoded by SMU_365 and SMU_366.
- 2-Oxoglutarate + L-Alanine <=> Pyruvate + L-Glutamate in the cytosol. L-Alanine:2-oxoglutarate aminotransferase (EC 2.6.1.2), encoded by SMU_1826.
- NADH + 2-Oxoglutarate + L-Glutamine + H+ => NAD + 2 L-Glutamate in the cytosol. L-glutamate:NAD+ oxidoreductase (transaminating) (EC 1.4.1.14), encoded by SMU_365 and SMU_366.
- L-Glutamine + D-fructose-6-phosphate => L-Glutamate + D-Glucosamine phosphate in the cytosol. L-Glutamine:D-fructose-6-phosphate aminotransferase (hexose (EC 2.6.1.16), encoded by SMU_1187.
- ATP + L-Aspartate + Citrulline => PPi + AMP + 2 H+ + L-Argininosuccinate in the cytosol. L-Citrulline:L-aspartate ligase (AMP-forming) (EC 6.3.4.5), encoded by SMU_334.
- L-Argininosuccinate <=> L-Arginine + Fumarate in the cytosol. N-(L-Argininosuccinate) arginie-lyase (EC 4.3.2.1), encoded by SMU_335.

Genes: SMU_913, SMU_365, SMU_366, SMU_364, SMU_1826, SMU_1831, SMU_54, SMU_1187, SMU_1312, SMU_335, SMU_334